Glucosinolate biosynthesis in Streptococcus sp. HSISS1
Subsystem of 1316410.3 (emmamglass/PATHGENN), a genome-scale metabolic model of Streptococcus sp. HSISS1. It holds 6 reactions and 1 gene.
The model file names no subsystems; reactions are grouped by the subsystem or pathway that their identifiers have in BiGG, VMH, KEGG or MetaCyc, so a group may be only a fragment of its pathway.
The model names genes by KEGG entries, such as ssr:SALIVB_1195. These are probably homologs, not this organism's own genes.

- 2-(2'-Methylthio)ethylmalate <=> 3-(2'-Methylthio)ethylmalate in the cytosol. 2-(2'-methylthio)ethylmalate hydroxymutase (EC 5.4.4.-), encoded by ssr:SALIVB_1195.
- 2-(7'-Methylthio)heptylmalate <=> 3-(7'-Methylthio)heptylmalate in the cytosol. 2-(3'-methylthio)heptylmalate hydroxymutase (EC 5.4.4.-), encoded by ssr:SALIVB_1195.
- 2-(4'-Methylthio)butylmalate <=> 3-(4'-Methylthio)butylmalate in the cytosol. 2-(3'-methylthio)butylmalate hydroxymutase (EC 5.4.4.-), encoded by ssr:SALIVB_1195.
- 2-(5'-Methylthio)pentylmalate <=> 3-(5'-Methylthio)pentylmalate in the cytosol. 2-(3'-methylthio)pentylmalate hydroxymutase (EC 5.4.4.-), encoded by ssr:SALIVB_1195.
- 2-(6'-Methylthio)hexylmalate <=> 3-(6'-Methylthio)hexylmalate in the cytosol. 2-(3'-methylthio)hexylmalate hydroxymutase (EC 5.4.4.-), encoded by ssr:SALIVB_1195.
- 2-(3'-Methylthio)propylmalate <=> 3-(3'-Methylthio)propylmalate in the cytosol. 2-(3'-methylthio)propylmalate hydroxymutase (EC 5.4.4.-), encoded by ssr:SALIVB_1195.